Peptide metabolism in Streptococcus pneumoniae GA17457
Subsystem of AGORA2 Streptococcus pneumoniae GA17457, a genome-scale metabolic model of Streptococcus pneumoniae GA17457, version 2.01. It holds 18 reactions and 2 genes.

1. Hydrolysis of L-alanyl-L-aspartate (ALAASP1c), EC 3.4.11.23
   L-alanyl-L-aspartate + H2O ⇌ L-alanine + L-aspartate  (cytosol)
   Genes: SPAR46_RS08805 or SPAR46_RS04680
   MetaNetX MNXR63966

2. Hydrolysis of L-alanyl-L-glutamine (ALAGLN1c), EC 3.4.11.23
   L-alanyl-L-glutamine + H2O ⇌ L-alanine + L-glutamine  (cytosol)
   Genes: SPAR46_RS08805 or SPAR46_RS04680
   MetaNetX MNXR63967

3. Hydrolysis of L-alanyl-L-glutamate (ALAGLU1c), EC 3.4.11.23
   L-alanyl-L-glutamate + H2O ⇌ L-alanine + L-glutamate  (cytosol)
   Genes: SPAR46_RS08805 or SPAR46_RS04680
   MetaNetX MNXR46338

4. Hydrolysis of L-alanylglycine (ALAGLY1c), EC 3.4.11.23
   L-alanylglycine + H2O ⇌ L-alanine + Glycine  (cytosol)
   Genes: SPAR46_RS08805 or SPAR46_RS04680
   MetaNetX MNXR63968

5. Hydrolysis of L-alanyl-L-histidine (ALAHIS1c), EC 3.4.11.23
   L-alanyl-L-histidine + H2O ⇌ L-alanine + L-histidine  (cytosol)
   Genes: SPAR46_RS08805 or SPAR46_RS04680
   MetaNetX MNXR63969

6. Hydrolysis of L-alanyl-L-leucine (ALALEU1c), EC 3.4.11.23
   L-alanyl-L-leucine + H2O ⇌ L-alanine + L-leucine  (cytosol)
   Genes: SPAR46_RS08805 or SPAR46_RS04680
   MetaNetX MNXR14387

7. Hydrolysis of L-alanyl-L-threonine (ALATHR1c), EC 3.4.11.23
   L-alanyl-L-threonine + H2O ⇌ L-alanine + L-threonine  (cytosol)
   Genes: SPAR46_RS08805 or SPAR46_RS04680
   MetaNetX MNXR80879

8. Hydrolysis of L-methionyl-L-alanine (METALA1c), EC 3.4.11.23
   H2O + L-methionyl-L-alanine ⇌ L-alanine + L-methionine  (cytosol)
   Genes: SPAR46_RS08805 or SPAR46_RS04680
   MetaNetX MNXR80876

9. Hydrolysis of Glycyl-L-methionine (GLYMET1c), EC 3.4.11.23
   Glycyl-L-methionine + H2O ⇌ Glycine + L-methionine  (cytosol)
   Genes: SPAR46_RS08805 or SPAR46_RS04680
   MetaNetX MNXR63965

10. Hydrolysis of Glycyl-L-asparagine (GLYASN1c), EC 3.4.11.23
   Glycyl-L-asparagine + H2O ⇌ L-asparagine + Glycine  (cytosol)
   Genes: SPAR46_RS08805 or SPAR46_RS04680
   MetaNetX MNXR63971

11. Hydrolysis of Glycyl-L-aspartate (GLYASP1c), EC 3.4.11.23
   Glycyl-L-aspartate + H2O ⇌ L-aspartate + Glycine  (cytosol)
   Genes: SPAR46_RS08805 or SPAR46_RS04680
   MetaNetX MNXR63975

12. Hydrolysis of Glycyl-L-glutamine (GLYGLN1c), EC 3.4.11.23
   Glycyl-L-glutamine + H2O ⇌ L-glutamine + Glycine  (cytosol)
   Genes: SPAR46_RS08805 or SPAR46_RS04680
   MetaNetX MNXR63972

13. Hydrolysis of Glycyl-L-glutamate (GLYGLU1c), EC 3.4.11.23
   Glycyl-L-glutamate + H2O ⇌ L-glutamate + Glycine  (cytosol)
   Genes: SPAR46_RS08805 or SPAR46_RS04680
   MetaNetX MNXR63973

14. Hydrolysis of Glycylleucine (GLYLEUHYDROc), EC 3.4.11.2
   Glycylleucine + H2O ⇌ Glycine + L-leucine  (cytosol)
   Genes: SPAR46_RS08805 or SPAR46_RS04680
   MetaNetX MNXR100349

15. Hydrolysis of Glycylphenylalanine (GLYPHEHYc), EC 3.4.11.2
   Glycylphenylalanine + H2O ⇌ Glycine + L-phenylalanine  (cytosol)
   Genes: SPAR46_RS08805 or SPAR46_RS04680
   MetaNetX MNXR100357

16. Hydrolysis of Prolylglycine (GLYPROPRO1c), EC 3.4.13.18
   Glycylproline + H2O ⇌ Glycine + L-proline  (cytosol)
   Genes: SPAR46_RS08805 or SPAR46_RS04680
   MetaNetX MNXR100360

17. Hydrolysis of Glycyl-L-tyrosine (GLYTYR1c), EC 3.4.11.23
   Glycyl-L-tyrosine + H2O ⇌ Glycine + L-tyrosine  (cytosol)
   Genes: SPAR46_RS08805 or SPAR46_RS04680
   MetaNetX MNXR29607

18. Gly-Cys aminopeptidase (AMPTASEGC)
   Gly-Cys + H2O → L-cysteine + Glycine  (cytosol)
   Genes: SPAR46_RS08805 or SPAR46_RS04680
   MetaNetX MNXR29604